Pathway: Sulfur cycle - Sarcophilus harrisii (Tasmanian devil)
KEGG pathway shr01320
Organism: Sarcophilus harrisii (Tasmanian devil) (Eukaryotes > Animals > Mammals > other Metatheria)
The steps and any description are KEGG's general ones. This genome's genes are matched to them by orthology.
Class: Pathway map

Sulfur is one of the six most common chemical elements CHNOPS that constitute living organisms. This map shows a biogeochemical cycle of sulfur compounds and how different microorganisms are responsible for chemical transformations under different environments including atmospheric, hydrospheric and lithospheric environments. Details of chemical reactions and responsible enzymes are shown in map00920 for Sulfur metabolism. Here chemical transformations are represented by KEGG modules, including sulfur reduction from elemental sulfur to hydrogen sulfide by sulfur-reducing bacteria and archaea, sulfide oxidation from hydrogen sulfide to elemental sulfur by sulfur-oxidizing phototrophs, sulfur oxidataion from thiosulfate to sulfate by sulfur-oxidizing chemotrophs, dissimilatory sulfate reduction by sulfate-reducing bacteria and archaea, and assimilatory sulfate reduction by both prokaryotes and eukaryotes excluding animals.

## Reactions
Sulfate => Adenylyl sulfate. ATP + Sulfate <=> Diphosphate + Adenylyl sulfate (R00529, EC 2.7.7.4). Catalysed by 3'-phosphoadenosine 5'-phosphosulfate synthase: PAPSS2 (100927713), PAPSS1 (100933857).
Adenylyl sulfate => 3'-Phosphoadenylyl sulfate. ATP + Adenylyl sulfate <=> ADP + 3'-Phosphoadenylyl sulfate (R00509, EC 2.7.1.25). Catalysed by 3'-phosphoadenosine 5'-phosphosulfate synthase: PAPSS2, PAPSS1.
